MegaModel for ASV00895 from 2 GCFs (ModelSEED/ProjectNotebooks): Inositol phosphate metabolism
Organism: an organism or community that the file does not name
4 reactions and 4 genes.
The model file names no subsystems; reactions are grouped by the subsystem or pathway that their identifiers have in BiGG, VMH, KEGG or MetaCyc, so a group may be only a fragment of its pathway.

1. D-2,3-Dikety 4-deoxy-epi-inisitol dehydratase (DKDID2), EC 3.7.1.22
   D-2,3-Diketo 4-deoxy-epi-inositol + H2O → 5-Deoxy glucuronic acid + H+  (cytosol)
   Genes: Curtobacterium_flaccumfaciens_MEB126__.RAST.CDS.1245
   MetaNetX MNXR75503

2. 5-deoxy-glucuronate isomerase (EC 5.3.1.-) (5DGCLURI), EC 5.3.1.30
   5-Deoxy glucuronic acid ⇌ 2-deoxy-5-keto-D-gluconic acid  (cytosol)
   Genes: Curtobacterium_flaccumfaciens_MEB126__.RAST.CDS.1246
   MetaNetX MNXR18179

3. Myo-Inositol 3-Phosphatase (MI3PP), EC 3.1.3.25
   1D-myo-inositol 3-phosphate(2-) + H2O → myo-inositol + phosphate  (cytosol)
   Genes: Curtobacterium_flaccumfaciens_MEB126__.RAST.CDS.1264 or Curtobacterium_flaccumfaciens_MEB126__.RAST.CDS.3075
   Rhea 30742; KEGG R01187; MetaNetX MNXR101574

4. Myo-Inositol 4-Phosphatase (MI4PP), EC 3.1.3.25
   1D-myo-inositol 4-phosphate(2-) + H2O → myo-inositol + phosphate  (cytosol)
   Genes: Curtobacterium_flaccumfaciens_MEB126__.RAST.CDS.3075 or Curtobacterium_flaccumfaciens_MEB126__.RAST.CDS.1264
   Rhea 30738; KEGG R01186; MetaNetX MNXR101579

Genes: Curtobacterium_flaccumfaciens_MEB126__.RAST.CDS.1246, Curtobacterium_flaccumfaciens_MEB126__.RAST.CDS.1245, Curtobacterium_flaccumfaciens_MEB126__.RAST.CDS.1264, Curtobacterium_flaccumfaciens_MEB126__.RAST.CDS.3075